Tyrosine, Tryptophan, and Phenylalanine Metabolism in an organism or community that the file does not name
Subsystem of NT5040 (franciscozorrilla/melanie_screen_GEMs), a genome-scale metabolic model of an organism or community that the file does not name. It holds 17 reactions and 20 genes.
The model file names no subsystems; reactions are grouped by the subsystem or pathway that their identifiers have in BiGG, VMH, KEGG or MetaCyc, so a group may be only a fragment of its pathway.

- D-Erythrose 4-phosphate + H2O + Phosphoenolpyruvate -> 2-Dehydro-3-deoxy-D-arabino-heptonate 7-phosphate + Phosphate in the cytosol. 3-deoxy-D-arabino-heptulosonate 7-phosphate synthetase (EC 2.5.1.54), encoded by NZ_DS499513_1_21.
- 2-Dehydro-3-deoxy-D-arabino-heptonate 7-phosphate -> 3-Dehydroquinate + Phosphate in the cytosol. 3-dehydroquinate synthase (EC 4.2.3.4), encoded by NZ_DS499548_1_34.
- 3-Dehydroquinate -> 3-Dehydroshikimate + H2O in the cytosol. 3-dehydroquinate dehydratase, irreversible (EC 4.2.1.10), encoded by NZ_DS499551_1_25.
- 3-Dehydroshikimate + H+ + Nicotinamide adenine dinucleotide phosphate - reduced <-> Nicotinamide adenine dinucleotide phosphate + Shikimate in the cytosol. Shikimate dehydrogenase (EC 1.1.1.282), encoded by NZ_DS499546_1_38.
- ATP + Shikimate -> ADP + H+ + Shikimate 5-phosphate in the cytosol. Shikimate kinase (EC 2.7.1.71), encoded by NZ_DS499546_1_37 or NZ_DS499549_1_74.
- Phosphoenolpyruvate + Shikimate 5-phosphate <-> 5-O-(1-Carboxyvinyl)-3-phosphoshikimate + Phosphate in the cytosol. 3-phosphoshikimate 1-carboxyvinyltransferase (EC 2.5.1.19), encoded by NZ_DS499516_1_188.
- 5-O-(1-Carboxyvinyl)-3-phosphoshikimate -> Chorismate + Phosphate in the cytosol. Chorismate synthase (EC 4.2.3.5), encoded by NZ_DS499516_1_187.
- Chorismate -> Prephenate in the cytosol. Chorismate mutase (EC 5.4.99.5), encoded by NZ_DS499531_1_10.
- Nicotinamide adenine dinucleotide + Prephenate -> 3-(4-Hydroxyphenyl)pyruvate + CO2 + Nicotinamide adenine dinucleotide - reduced in the cytosol. Prephenate dehydrogenase (EC 1.3.1.12), encoded by NZ_DS499541_1_36.
- 3-(4-Hydroxyphenyl)pyruvate + Coenzyme A + Ferredoxin (oxidized form 4:2) <-> CO2 + H+ + 4 Hydroxyphenylacetyl CoA C29H42N7O18P3S + Ferredoxin (reduced form 4:2) in the cytosol. Indolepyruvate ferredoxin oxidoreductase (hydroxyphenylpyvurate), encoded by (NZ_DS499549_1_5 and NZ_DS499549_1_6) or (NZ_DS499510_1_59 and NZ_DS499510_1_60 and NZ_DS499510_1_61 and NZ_DS499510_1_62).
- Coenzyme A + Phenylpyruvate + Ferredoxin (oxidized form 4:2) <-> CO2 + H+ + Phenylacetyl-CoA + Ferredoxin (reduced form 4:2) in the cytosol. Indolepyruvate ferredoxin oxidoreductase (phenylpyvurate), encoded by (NZ_DS499549_1_5 and NZ_DS499549_1_6) or (NZ_DS499510_1_59 and NZ_DS499510_1_60 and NZ_DS499510_1_61 and NZ_DS499510_1_62).
- Coenzyme A + Indolepyruvate + Ferredoxin (oxidized form 4:2) <-> CO2 + H+ + Ferredoxin (reduced form 4:2) + S-2-(indol-3-yl)acetyl-CoA in the cytosol. Indolepyruvate ferredoxin oxidoreductase, encoded by (NZ_DS499549_1_5 and NZ_DS499549_1_6) or (NZ_DS499510_1_59 and NZ_DS499510_1_60 and NZ_DS499510_1_61 and NZ_DS499510_1_62).
- 2-Oxoglutarate + L-Tyrosine <-> 3-(4-Hydroxyphenyl)pyruvate + L-Glutamate in the cytosol. Tyrosine transaminase (EC 2.6.1.1, 2.6.1.5, 2.6.1.57), encoded by NZ_DS499516_1_95 or NZ_DS499545_1_47 or NZ_DS499549_1_61.
- 2-Oxoglutarate + L-Phenylalanine <-> L-Glutamate + Phenylpyruvate in the cytosol. Phenylalanine transaminase (EC 2.6.1.9), encoded by NZ_DS499516_1_95 or NZ_DS499545_1_47 or NZ_DS499549_1_61.
- H+ + Prephenate -> CO2 + H2O + Phenylpyruvate in the cytosol. Prephenate dehydratase (EC 4.2.1.91), encoded by NZ_DS499531_1_10.
- H2O + L-Tryptophan <-> Indole + Ammonium + Pyruvate in the cytosol. Tryptophanase (L-tryptophan) (EC 4.1.99.1), no gene assigned.
- Indole + L-Serine -> H2O + L-Tryptophan in the cytosol. Tryptophan synthase (indole) (EC 4.2.1.20), encoded by NZ_DS499546_1_30.

Genes: NZ_DS499531_1_10, NZ_DS499516_1_187, NZ_DS499513_1_21, NZ_DS499548_1_34, NZ_DS499551_1_25, NZ_DS499549_1_5, NZ_DS499549_1_6, NZ_DS499510_1_59, NZ_DS499510_1_60, NZ_DS499510_1_61, NZ_DS499510_1_62, NZ_DS499516_1_95, NZ_DS499545_1_47, NZ_DS499549_1_61, NZ_DS499541_1_36, NZ_DS499516_1_188, NZ_DS499546_1_38, NZ_DS499546_1_37, NZ_DS499549_1_74, NZ_DS499546_1_30